Pyruvate metabolism in Clostridium hathewayi DSM 13479
Subsystem of AGORA2 Clostridium hathewayi DSM 13479, a genome-scale metabolic model of Clostridium hathewayi DSM 13479, version 2.01. It holds 19 reactions and 42 genes.

reaction | equation | compartment | EC | gene rule | PMID
ALCD19: alcohol dehydrogenase (glycerol) | D-Glyceraldehyde + proton + Nicotinamide adenine dinucleotide - reduced <=> Glycerol + Nicotinamide adenine dinucleotide | cytosol | 1.1.1.1 | g.26553.CDS.4394 or g.26553.CDS.4616 or g.26553.CDS.1907 or g.26553.CDS.4806 or g.26553.CDS.1792 or g.26553.CDS.3783 or g.26553.CDS.3423 or g.26553.CDS.2998 | -
ALCD4: alcohol dehydrogenase (butanol) | butanol + Nicotinamide adenine dinucleotide <=> Butanal + proton + Nicotinamide adenine dinucleotide - reduced | cytosol | 1.1.1.- | unknown gene and g.26553.CDS.494 | -
LCADi: Lactaldehyde Dehydrogenase | Water + (S)-lactaldehyde + Nicotinamide adenine dinucleotide => 2 proton + L-lactate + Nicotinamide adenine dinucleotide - reduced | cytosol | 1.2.1.22 | g.26553.CDS.1205 | -
LACL: S lactate acetaldehyde lyase formate forming | L-lactate => Acetaldehyde + Formate | cytosol | - | g.26553.CDS.5291 or g.26553.CDS.2453 or g.26553.CDS.363 or g.26553.CDS.1942 or g.26553.CDS.1353 or g.26553.CDS.5913 | -
ACALD: acetaldehyde dehydrogenase (acetylating) | Acetaldehyde + Coenzyme A + Nicotinamide adenine dinucleotide <=> Acetyl-CoA + proton + Nicotinamide adenine dinucleotide - reduced | cytosol | 1.2.1.10 | g.26553.CDS.3783 or g.26553.CDS.4616 | -
ACCOACL: Acetyl-CoA:carbon-dioxide ligase (ADP-forming) | Acetyl-CoA + Carboxybiotin-carboxyl-carrier protein => Holocarboxylase (biotin covalent bound to Lys residue of apoC) + Malonyl-CoA | cytosol | 6.4.1.2 | (g.26553.CDS.3621 or g.26553.CDS.963 or g.26553.CDS.1039) and (g.26553.CDS.963 or g.26553.CDS.3621) | -
POR4: Pyruvate-flavodoxin oxidoreductase (EC 1.2.7.-) | Acetyl-CoA + Carbon dioxide + Reduced ferredoxin <=> Coenzyme A + Oxidized ferredoxin + proton + Pyruvate | cytosol | 1.2.7.1 | g.26553.CDS.4987 | -
PFL: pyruvate formate lyase | Coenzyme A + Pyruvate => Acetyl-CoA + Formate | cytosol | 2.3.1.54 | (g.26553.CDS.2637 or g.26553.CDS.2420 or g.26553.CDS.3597 or g.26553.CDS.113 or g.26553.CDS.171 or g.26553.CDS.5743) or (g.26553.CDS.5237 or g.26553.CDS.175 or g.26553.CDS.2124 or g.26553.CDS.2703 or g.26553.CDS.3716) | -
PTAr: phosphotransacetylase | Acetyl-CoA + hydrogenphosphate <=> Acetyl phosphate + Coenzyme A | cytosol | 2.3.1.8 | - | -
ACKr: acetate kinase | Acetate + ATP <=> Acetyl phosphate + ADP | cytosol | 2.7.2.1 | g.26553.CDS.3091 | -
ACYP_2: acylphosphatase (2) | Acetyl phosphate + Water => Acetate + proton + hydrogenphosphate | cytosol | 3.6.1.7 | g.26553.CDS.4763 | -
PPIACPT: Pyrophosphate:acetate phosphotransferase | Acetate + Diphosphate => Acetyl phosphate + hydrogenphosphate | cytosol | - | g.26553.CDS.5884 or g.26553.CDS.6133 | -
L_LACD: L-Lactate dehydrogenase, irreversible | 2 Ferricytochrome c + L-lactate => 2 Ferrocytochrome C + 2 proton + Pyruvate | cytosol | - | g.26553.CDS.4388 or g.26553.CDS.1972 | -
L_LACD2: L-Lactate dehydrogenase (ubiquinone) | L-lactate + Ubiquinone-8 => Pyruvate + Ubiquinol-8 | cytosol | 1.1.2.3 | g.26553.CDS.1972 or g.26553.CDS.4388 | -
L_LACD3: L-Lactate dehydrogenase (menaquinone) | L-lactate + Menaquinone 8 => Menaquinol 8 + Pyruvate | cytosol | 1.1.2.3 | g.26553.CDS.1972 or g.26553.CDS.4388 | -
LCAR2: Lactaldehyde reductase (glycolaldehyde) | glycolaldehyde + proton + Nicotinamide adenine dinucleotide - reduced <=> 1,2-Ethanediol + Nicotinamide adenine dinucleotide | cytosol | - | g.26553.CDS.3443 | -
MGSA: Methylglyoxal Synthase | Dihydroxyacetone phosphate => methylglyoxal + hydrogenphosphate | cytosol | 4.2.3.3 | g.26553.CDS.3438 or g.26553.CDS.3434 | -
LGTHL: Lactoylglutathione Lyase | Reduced glutathione + methylglyoxal => (R)-S-lactoylglutathionate(1-) | cytosol | 4.4.1.5 | g.26553.CDS.4740 | -
GLYOX: Hydroxyacylglutathione Hydrolase | Water + (R)-S-lactoylglutathionate(1-) => Reduced glutathione + proton + D-lactate | cytosol | 3.1.2.6 | g.26553.CDS.4500 | -